AGORA2 Escherichia coli DEC7D: Fructose and mannose metabolism
Organism: Escherichia coli DEC7D
27 reactions and 59 genes.

- 2-(alpha-D-Mannosyl)-3-phosphoglycerate + H2O <=> H+ + 2(alpha-D-Mannosyl)-D-glycerate + phosphate in the cytosol. alpha-D-mannosyl-3-phosphoglycerate phosphohydrolase, encoded by WP_000213425.1.
- ATP + Erythritol <=> ADP + D-Erythritol 4-phosphate in the cytosol. ATP:erythritol 4-phosphotransferase, encoded by BC04_RS02710 or WP_000136788.1.
- L-fucose <=> L-fuculose in the cytosol. L-fucose isomerase (EC 5.3.1.25), encoded by BC04_RS09415 or WP_000724153.1. MetaNetX MNXR2192.
- ATP + L-fuculose => ADP + L-Fuculose 1-phosphate + H+ in the cytosol. L-fuculokinase (EC 2.7.1.51), encoded by BC04_RS09410 or WP_000808376.1. MetaNetX MNXR2193.
- L-Fuculose 1-phosphate <=> Dihydroxyacetone phosphate + (S)-lactaldehyde in the cytosol. L-fuculose 1-phosphate aldolase (EC 4.1.2.17), encoded by BC04_RS09425 or BC04_RS07025. MetaNetX MNXR82812.
- D-Fructose 1-phosphate <=> Dihydroxyacetone phosphate + D-Glyceraldehyde in the cytosol. D-Fructose 1-Phosphate D-Glyceraldehyde-3-Phosphate-Lyase (EC 4.1.2.13), encoded by BC04_RS08130 or WP_000440775.1. Rhea 30854; KEGG R02568; MetaNetX MNXR99460.
- L-Rhamnulose 1-phosphate <=> Dihydroxyacetone phosphate + (S)-lactaldehyde in the cytosol. Rhamnulose-1-phosphate aldolase (EC 4.1.2.19), encoded by WP_001179723.1 or BC04_RS02835. MetaNetX MNXR84117.
- ATP + D-Glyceraldehyde => ADP + Glyceraldehyde 3-phosphate + H+ in the cytosol. Triokinase (EC 2.7.1.28), encoded by WP_001299453.1 or BC04_RS20830. KEGG R01059; MetaNetX MNXR104940.
- ATP + L-fucose => ADP + L-Fucose 1-phosphate + H+ in the cytosol. Fucokinase (EC 2.7.1.52), encoded by WP_000091263.1 or BC04_RS12490. MetaNetX MNXR99595.
- ATP + D-Mannose => ADP + H+ + D-Mannose 6-phosphate in the cytosol. Hexokinase (D-Mannose:ATP) (EC 2.7.1.1, 2.7.1.7), no gene assigned. Rhea 11031; KEGG R01326; MetaNetX MNXR95795.
- D-Mannose 6-phosphate <=> D-Fructose 6-phosphate in the cytosol. Mannose-6-Phosphate Isomerase (EC 5.3.1.8), encoded by WP_001170675.1 or BC04_RS13050 or BC04_RS15475 or BC04_RS00135. KEGG R01819; MetaNetX MNXR101382.
- ADP + D-Fructose 6-phosphate <=> AMP + D-Fructose 1,6-bisphosphate + H+ in the cytosol. ADP:D-fructose-6-phosphate 1-phosphotransferase, encoded by BC04_RS07505 or WP_000621663.1 or WP_001384921.1 or WP_000350265.1 or BC04_RS03700 or BC04_RS24150.
- D-Mannitol 1-phosphate + NAD+ <=> D-Fructose 6-phosphate + H+ + NADH in the cytosol. mannitol-1-phosphate 5-dehydrogenase (EC 1.1.1.17), encoded by (WP_071586464.1 or BC04_RS04710 or WP_071525581.1 or WP_071586468.1 or WP_000645430.1) or (WP_071586464.1 or BC04_RS04710 or WP_071586468.1 or WP_000645430.1 or WP_071525581.1). MetaNetX MNXR83262.
- NAD+ + D-Sorbitol 6-phosphate <=> D-Fructose 6-phosphate + H+ + NADH in the cytosol. sorbitol-6-phosphate dehydrogenase (EC 1.1.1.140), encoded by (BC04_RS02170 or BC04_RS09925 or WP_001195424.1) or (WP_001195424.1 or BC04_RS09925 or BC04_RS02170). MetaNetX MNXR84172.
- D-Mannose 1-phosphate <=> D-Mannose 6-phosphate in the cytosol. Phosphomannomutase (EC 5.4.2.8), encoded by BC04_RS13055. Rhea 11143; KEGG R01818; MetaNetX MNXR101729.
- GDP + H+ + D-Mannose 1-phosphate => GDP-alpha-D-mannose(2-) + phosphate in the cytosol. Mannose-1-Phosphate Guanylyltransferase (GDP) (EC 2.7.7.22), encoded by (BC04_RS13050 or BC04_RS00135) or (BC04_RS00135 or BC04_RS13050). Rhea 12908; KEGG R00883; MetaNetX MNXR101376.
- GDP-alpha-D-mannose(2-) => GDP-4-dehydro-6-deoxy-alpha-D-mannose(2-) + H2O in the cytosol. GDP-D-Mannose Dehydratase (EC 4.2.1.47), encoded by WP_000169624.1 or BC04_RS00125 or BC04_RS13030 or WP_000048190.1. Rhea 23823; KEGG R00888; MetaNetX MNXR100377.
- GDP-4-dehydro-6-deoxy-alpha-D-mannose(2-) + H+ + NADPH => GDP-L-fucose(2-) + NADP+ in the cytosol. GDP-L-Fucose Synthase (EC 1.1.1.271), encoded by BC04_RS13035. Rhea 18888; KEGG R05692; MetaNetX MNXR100108.
- H2O + mannotriose (beta-1,4) <=> D-Galactose + Melibiose in the cytosol. Alpha-galactosidase (EC 3.2.1.22), encoded by BC04_RS08870 or BC04_RS01665 or WP_000624161.1. MetaNetX MNXR79744.
- H2O + D-Mannitol 1-phosphate => D-Mannitol + phosphate in the cytosol. mannitol 1 phosphatase, encoded by BC04_RS18655. MetaNetX MNXR33003.
- L-Rhamnose <=> L-Rhamnulose in the cytosol. L-rhamnose isomerase (EC 5.3.1.14), encoded by (WP_000211501.1 or BC04_RS02830) or (BC04_RS02830 or WP_000211501.1). MetaNetX MNXR4630.
- ATP + L-Rhamnulose => ADP + H+ + L-Rhamnulose 1-phosphate in the cytosol. rhamnulokinase (EC 2.7.1.5), encoded by BC04_RS02825 or WP_000144072.1. MetaNetX MNXR4631.
- H2O + NAD+ + Salicylaldehyde <=> 2 H+ + NADH + Salicylic acid, o-Hydroxybenzoic acid in the cytosol. salicylaldehyde:NAD+ oxidoreductase, encoded by WP_000799956.1 or BC04_RS05525 or WP_001289162.1.
- NADPH + L-Sorbose 1-phosphate <=> NADP+ + D-Sorbitol 6-phosphate in the cytosol. L-sorbose 1-phosphate reductase (EC 1.1.1.-), encoded by BC04_RS02195 or WP_000858545.1. MetaNetX MNXR59462.
- D-glucose <=> D-Fructose in the cytosol. xylose isomerase (EC 5.3.1.5), encoded by (WP_001149599.1 or BC04_RS04880) or (BC04_RS02130 or WP_000789985.1). MetaNetX MNXR93649.
- ATP + D-Fructose => ADP + D-Fructose 6-phosphate + H+ in the cytosol. Hexokinase (D-Fructose:ATP) (EC 2.7.1.1, 2.7.1.4), no gene assigned. KEGG R00867; MetaNetX MNXR100614.
- ATP + D-Fructose => ADP + D-Fructose 1-phosphate + H+ in the cytosol. Ketohexokinase (EC 2.7.1.3), encoded by BC04_RS02445. Rhea 18148; KEGG R00866; MetaNetX MNXR100936.

Genes: BC04_RS07505, WP_000621663.1, WP_001384921.1, WP_000350265.1, BC04_RS03700, BC04_RS24150, WP_000213425.1, BC04_RS02710, WP_000136788.1, BC04_RS08130, WP_000440775.1, BC04_RS09415, WP_000724153.1, BC04_RS09410, WP_000808376.1, BC04_RS09425, BC04_RS07025, WP_000091263.1, BC04_RS12490, BC04_RS13035, WP_000169624.1, BC04_RS00125, BC04_RS13030, WP_000048190.1, BC04_RS02445, WP_071586464.1, BC04_RS04710, WP_071525581.1, WP_071586468.1, WP_000645430.1, BC04_RS13050, BC04_RS00135, WP_001170675.1, BC04_RS15475, BC04_RS08870, BC04_RS01665, WP_000624161.1, BC04_RS18655, BC04_RS13055, WP_000211501.1, BC04_RS02830, BC04_RS02825, WP_000144072.1, WP_001179723.1, BC04_RS02835, BC04_RS02170, BC04_RS09925, WP_001195424.1, WP_000799956.1, BC04_RS05525, WP_001289162.1, BC04_RS02195, WP_000858545.1, WP_001299453.1, BC04_RS20830, WP_001149599.1, BC04_RS04880, BC04_RS02130, WP_000789985.1